A KEGG organism pathway
Organism: Paraburkholderia sp. 22B1P (Prokaryotes > Bacteria > Betaproteobacteria > Paraburkholderia)
Derived from the reference map by orthology, which does not show that the pathway is active here.
Only part of this genome's gene assignments is listed here.

## Reaction sequence 1
1. 3-Phospho-D-glycerate => 3-Phosphonooxypyruvate. 3-Phospho-D-glycerate + NAD+ <=> 3-Phosphonooxypyruvate + NADH + H+ (R01513, EC 1.1.1.95). Catalysed by D-3-phosphoglycerate dehydrogenase / 2-oxoglutarate reductase: PBP221_00230.
2. 3-Phosphonooxypyruvate => O-Phospho-L-serine. O-Phospho-L-serine + 2-Oxoglutarate <=> 3-Phosphonooxypyruvate + L-Glutamate (R04173, EC 2.6.1.52). Catalysed by phosphoserine aminotransferase: serC (PBP221_07990).
3. O-Phospho-L-serine => L-Serine. O-Phospho-L-serine + H2O <=> L-Serine + Orthophosphate (R00582, EC 3.1.3.3). Catalysed by phosphoserine phosphatase: serB (PBP221_17840).

## Reaction sequence 2 (genes listed for only part of it)
1. Glycine => L-Serine. 5,10-Methylenetetrahydrofolate + Glycine + H2O <=> Tetrahydrofolate + L-Serine (R00945, EC 2.1.2.1). Catalysed by glycine hydroxymethyltransferase: glyA (PBP221_26210), glyA (PBP221_41020), PBP221_43110, glyA (PBP221_64330).
2. L-Serine => Hydroxypyruvate. L-Serine + Glyoxylate <=> Hydroxypyruvate + Glycine (R00588, EC 2.6.1.45). Catalysed by alanine-glyoxylate transaminase / serine-glyoxylate transaminase / serine-pyruvate transaminase: PBP221_34800.
3. Hydroxypyruvate => D-Glycerate. D-Glycerate + NAD+ <=> Hydroxypyruvate + NADH + H+ (R01388, EC 1.1.1.29). Catalysed by glycerate dehydrogenase: PBP221_72840.
4. D-Glycerate => 2-Phospho-D-glycerate. Reaction R08572.
5. 2-Phospho-D-glycerate <=> Phosphoenolpyruvate. 2-Phospho-D-glycerate <=> Phosphoenolpyruvate + H2O (R00658, EC 4.2.1.11). Catalysed by enolase 1/2/3: eno (PBP221_11630).
6. Phosphoenolpyruvate => Oxaloacetate. Orthophosphate + Oxaloacetate <=> H2O + Phosphoenolpyruvate + CO2 (R00345, EC 4.1.1.31). Catalysed by phosphoenolpyruvate carboxylase: ppc (PBP221_23990).
7. Oxaloacetate => (S)-Malate. (S)-Malate + NAD+ <=> Oxaloacetate + NADH + H+ (R00342, EC 1.1.1.37). Catalysed by malate dehydrogenase: PBP221_35770.
8. (S)-Malate => L-Malyl-CoA. Reaction R01256.
9. L-Malyl-CoA => Glyoxylate. Reaction R00473.
10. Glyoxylate => Glycine. Reaction R00588 (PBP221_34800), as in step 2 of reaction sequence 2.

## Reaction sequence 3 (genes listed for only part of it)
1. Formaldehyde => Glycerone. Reaction R01440.
2. Glycerone => Glycerone phosphate. Reaction R01011.
3. Glycerone phosphate <=> D-Fructose 1,6-bisphosphate. D-Fructose 1,6-bisphosphate <=> Glycerone phosphate + D-Glyceraldehyde 3-phosphate (R01068, EC 4.1.2.13). Catalysed by fructose-bisphosphate aldolase, class I: PBP221_50760; fructose-bisphosphate aldolase, class II: fba (PBP221_04780).
4. D-Fructose 1,6-bisphosphate => D-Fructose 6-phosphate. D-Fructose 1,6-bisphosphate + H2O <=> D-Fructose 6-phosphate + Orthophosphate (R00762, EC 3.1.3.11). Catalysed by fructose-1,6-bisphosphatase I: PBP221_07380, PBP221_72170.

## Further reactions
- CO2 => Formylmethanofuran. Formylmethanofuran + 2 Oxidized ferredoxin + H2O <=> Methanofuran + 2 Reduced ferredoxin + CO2 + 2 H+ (R03015, EC 1.2.7.12). Catalysed by formylmethanofuran dehydrogenase subunit A: PBP221_72280; formylmethanofuran dehydrogenase subunit B: PBP221_72270; formylmethanofuran dehydrogenase subunit C: PBP221_72300.
- Formylmethanofuran => 5-Formyl-5,6,7,8-tetrahydromethanopterin. Formylmethanofuran + 5,6,7,8-Tetrahydromethanopterin <=> Methanofuran + 5-Formyl-5,6,7,8-tetrahydromethanopterin (R03390, EC 2.3.1.101). Catalysed by formylmethanofuran--tetrahydromethanopterin N-formyltransferase: fhcD (PBP221_72290).
- 5-Formyl-5,6,7,8-tetrahydromethanopterin <=> 5,10-Methenyltetrahydromethanopterin. 5,10-Methenyltetrahydromethanopterin + H2O <=> 5-Formyl-5,6,7,8-tetrahydromethanopterin + H+ (R03464, EC 3.5.4.27). Catalysed by methenyltetrahydromethanopterin cyclohydrolase: mch (PBP221_72070).
- Acetate <=> Acetyl phosphate. ATP + Acetate <=> ADP + Acetyl phosphate (R00315, EC 2.7.2.1). Catalysed by acetate kinase: PBP221_38850.
- Acetyl phosphate <=> Acetyl-CoA. Acetyl-CoA + Orthophosphate <=> CoA + Acetyl phosphate (R00230, EC 2.3.1.8). Catalysed by phosphate acetyltransferase: PBP221_38860.
- Acetate <=> Acetyl-CoA. ATP + Acetate + CoA <=> AMP + Diphosphate + Acetyl-CoA (R00235, EC 6.2.1.1). Catalysed by acetyl-CoA synthetase: PBP221_21540, acs (PBP221_21680), PBP221_49800, acs (PBP221_85270).
- (2R)-3-Sulfolactate => 3-Sulfopyruvate. (2R)-3-Sulfolactate + NAD+ <=> 3-Sulfopyruvate + NADH + H+ (R07136, EC 1.1.1.37). Catalysed by malate dehydrogenase: PBP221_35770.
- Methanol => Formaldehyde. Methanol + 2 Ferricytochrome cL <=> Formaldehyde + 2 Ferrocytochrome cL + 2 H+ (R01146, EC 1.1.2.10). Catalysed by lanthanide-dependent methanol dehydrogenase: PBP221_72020.
- L-Serine => 5,10-Methylenetetrahydromethanopterin. L-Serine + 5,6,7,8-Tetrahydromethanopterin <=> 5,10-Methylenetetrahydromethanopterin + Glycine + H2O (R09099, EC 2.1.2.1). Catalysed by glycine hydroxymethyltransferase: glyA, PBP221_43110.
- 2-Phospho-D-glycerate <=> 3-Phospho-D-glycerate (R01518, EC 5.4.2.11). Catalysed by 2,3-bisphosphoglycerate-dependent phosphoglycerate mutase: gpmA (PBP221_02790); 2,3-bisphosphoglycerate-dependent phosphoglycerate mutase: PBP221_27410.
- Formate => CO2. Formate + NAD+ <=> H+ + CO2 + NADH (R00519, EC 1.17.1.9). Catalysed by formate dehydrogenase: PBP221_45260, PBP221_62150, PBP221_78680; formate dehydrogenase major subunit: fdhF (PBP221_07860), fdnG (PBP221_36680), fdnG (PBP221_65520); formate dehydrogenase iron-sulfur subunit: PBP221_07870; formate dehydrogenase subunit delta: PBP221_07850; formate dehydrogenase subunit gamma: PBP221_07880.
- Formylmethanofuran => Formate. Formylmethanofuran + H2O <=> Formate + Methanofuran (R08060, EC 1.2.7.12). Catalysed by formylmethanofuran dehydrogenase subunit A: PBP221_72280; formylmethanofuran dehydrogenase subunit B: PBP221_72270; formylmethanofuran dehydrogenase subunit C: PBP221_72300.
- Pyruvate => Phosphoenolpyruvate. ATP + Pyruvate + H2O <=> AMP + Phosphoenolpyruvate + Orthophosphate (R00199, EC 2.7.9.2). Catalysed by pyruvate, water dikinase: ppsA (PBP221_12840).
- Methylamine => Formaldehyde. Methylamine + H2O + 2 Amicyanin <=> Formaldehyde + Ammonia + 2 Reduced amicyanin + 2 H+ (R00606, EC 1.4.9.1). Catalysed by methylamine dehydrogenase light chain: PBP221_52580; methylamine dehydrogenase heavy chain: PBP221_52550.
- Formaldehyde => Formate. Formaldehyde + NAD+ + H2O <=> Formate + NADH + H+ (R00604, EC 1.2.1.46). Catalysed by glutathione-independent formaldehyde dehydrogenase: fdhA (PBP221_43070).
- S-(Hydroxymethyl)glutathione => S-Formylglutathione. S-(Hydroxymethyl)glutathione + NAD+ <=> S-Formylglutathione + NADH + H+ (R06983, EC 1.1.1.284). Catalysed by S-(hydroxymethyl)glutathione dehydrogenase / alcohol dehydrogenase: PBP221_05010.
- S-Formylglutathione => Formate. S-Formylglutathione + H2O <=> Formate + Glutathione (R00527, EC 3.1.2.12). Catalysed by S-formylglutathione hydrolase: fghA (PBP221_05020).
- 5,6,7,8-Tetrahydromethanopterin + Formaldehyde => 5,10-Methylenetetrahydromethanopterin. 5,6,7,8-Tetrahydromethanopterin + Formaldehyde <=> 5,10-Methylenetetrahydromethanopterin + H2O (R08058, EC 4.2.1.147). Catalysed by 5,6,7,8-tetrahydromethanopterin hydro-lyase: fae (PBP221_35100), fae (PBP221_45210), fae (PBP221_72100).

## Other genes on the map
- PBP221_52100: vWA domain-containing protein [K16257]

This pathway is Methane metabolism - Paraburkholderia sp. 22B1P.
KEGG pathway pazz00680
Class: Metabolism > Energy metabolism

## Modules complete in this genome
- Serine biosynthesis, glycerate-3P => serine (M00020)
